Lactobacillus saniviri JCM 17471 = DSM 24301 (Tjmoutinho/Lactobacillus): Alanine, aspartate and glutamate metabolism
Organism: Lacticaseibacillus saniviri JCM 17471 = DSM 24301
9 reactions and 9 genes.
The model file names no subsystems; reactions are grouped by the subsystem or pathway that their identifiers have in BiGG, VMH, KEGG or MetaCyc, so a group may be only a fragment of its pathway.

- H2O + NADP + 4-Oxobutanoate -> NADPH + Succinate + 2 H+ in the cytosol. Succinate-semialdehyde:NADP+ oxidoreductase (EC 1.2.1.16, 1.2.1.79), encoded by 1293598_._4_._peg_._264.
- H2O + N-Acetyl-L-aspartate <-> Acetate + L-Aspartate in the cytosol. N-Acetyl-L-aspartate amidohydrolase (EC 3.5.1.15), encoded by 1293598_._4_._peg_._677.
- 2-Oxoglutarate + L-Aspartate <-> L-Glutamate + Oxaloacetate in the cytosol. L-Aspartate:2-oxoglutarate aminotransferase (EC 2.6.1.1), encoded by 1293598_._4_._peg_._1405 or 1293598_._4_._peg_._2337.
- ATP + NH3 + L-Glutamate -> ADP + Phosphate + L-Glutamine + H+ in the cytosol. L-Glutamate:ammonia ligase (ADP-forming) (EC 6.3.1.2), encoded by 1293598_._4_._peg_._886.
- ATP + L-Aspartate + Citrulline <-> PPi + AMP + 2 H+ + L-Argininosuccinate in the cytosol. L-Citrulline:L-aspartate ligase (AMP-forming) (EC 6.3.4.5), encoded by 1293598_._4_._peg_._2454.
- L-Argininosuccinate <-> L-Arginine + Fumarate in the cytosol. 2-(Nomega-L-arginino)succinate arginine-lyase (fumarate-forming) (EC 4.3.2.1), encoded by 1293598_._4_._peg_._2455.
- H2O + NAD + 4-Oxobutanoate -> NADH + Succinate + 2 H+ in the cytosol. Succinate-semialdehyde:NAD+ oxidoreductase (EC 1.2.1.16, 1.2.1.24), encoded by 1293598_._4_._peg_._264.
- H2O + 2 ATP + CO2 + NH3 <-> 2 ADP + Phosphate + 3 H+ + Carbamoylphosphate in the cytosol. Carbon-dioxide:ammonia ligase (ADP-forming,carbamate-phosphorylating) (EC 6.3.4.16, 6.3.4.16-), encoded by 1293598_._4_._peg_._430.
- H2O + L-Asparagine -> NH3 + L-Aspartate in the cytosol. L-Asparagine amidohydrolase (EC 3.5.1.1, 3.5.1.38), encoded by 1293598_._4_._peg_._1876.

Genes: 1293598_._4_._peg_._264, 1293598_._4_._peg_._2455, 1293598_._4_._peg_._677, 1293598_._4_._peg_._886, 1293598_._4_._peg_._430, 1293598_._4_._peg_._1405, 1293598_._4_._peg_._2337, 1293598_._4_._peg_._2454, 1293598_._4_._peg_._1876